AGORA2 Helicobacter pylori J99: Inositol phosphate metabolism
Organism: Helicobacter pylori J99
3 reactions and 4 genes.
Reactions are grouped by the subsystem they have in other AGORA2 strains.

1. Inositol-1, 4, 5-Trisphosphate 3-Kinase
   ATP + 1D-myo-inositol 1,4,5-trisphosphate(6-) => ADP + H+ + 1D-myo-inositol 1,3,4,5-tetrakisphosphate(8-)  (cytoplasm)
   Genes: YH61_RS03285 or WP_000833880.1

2. myo-Inositol-hexakisphosphate 6-phosphohydrolase
   H2O + myo-inositol hexakisphosphate(12-) <=> myo-inositol 1,3,4,5,6-pentakisphosphate(10-) + phosphate  (cytoplasm)
   Genes: YH61_RS01790

3. ATP:1-phosphatidyl-1D-myo-inositol-4-phosphate 5-phosphotransferase
   ATP + 1-phosphatidyl-1D-myo-inositol 4-phosphate(3-) <=> ADP + H+ + phosphatidylinositol 4,5-bisphosphate  (cytoplasm)
   Genes: WP_001164300.1